One subsystem of Path2Models BMID000000142626, a genome-scale metabolic model of Yersinia enterocolitica subsp. palearctica serotype O:3 (strain DSM 13030 / CIP 106945 / Y11): 28 reactions and 20 genes.
The model assigns no subsystems; reactions are grouped by the KEGG pathway of their KEGG reaction, so a group may be only a fragment of its pathway. Arrows are two-way because the pipeline did not curate directions.

- H2O + 1,4-dihydroxy-2-naphthoyl-CoA(4-) <-> H(+) + 4-(2'-carboxyphenyl)-4-oxobutyryl-CoA in the intracellular. 4-(2-carboxyphenyl)-4-oxobutanoyl-CoA dehydratase (cyclizing) (EC 4.1.3.36), encoded by menB [Y11_02461].
- diphosphate(3-) + AMP + 4-(2'-carboxyphenyl)-4-oxobutyryl-CoA <-> CoA + 2-succinatobenzoate + ATP in the intracellular. O-Succinylbenzoate:CoA ligase (AMP-forming) (EC 6.2.1.26), encoded by menE [Y11_02481].
- 2-succinatobenzoate + H2O <-> (1R,6R)-2-(3-carboxylatopropanoyl)-6-hydroxycyclohexa-2,4-diene-1-carboxylate in the intracellular. (1R,6R)-6-hydroxy-2-succinylcyclohexa-2,4-diene-1-carboxylate hydrolyase (2-succinylbenzoate-forming) (EC 4.2.1.113), encoded by menC [Y11_02471].
- (1R,6R)-2-(3-carboxylatopropanoyl)-6-hydroxycyclohexa-2,4-diene-1-carboxylate + pyruvate <-> 2-succinyl-5-enolpyruvyl-6-hydroxy-3-cyclohexene-1-carboxylate in the intracellular. 2-succinyl-6-hydroxy-2,4-cyclohexadiene-1-carboxylate synthase (EC 4.2.99.20), encoded by menH [Y11_02451].
- H(+) + 2-oxoglutarate + isochorismate(2-) <-> CO(2) + 2-succinyl-5-enolpyruvyl-6-hydroxy-3-cyclohexene-1-carboxylate in the intracellular. 2-succinyl-5-enolpyruvyl-6-hydroxy-3-cyclohexene-1-carboxylate synthase (EC 2.2.1.9), encoded by menD [Y11_02441].
- H(+) + 4-Hydroxy-3-polyprenylbenzoate <-> CO(2) + 2-Polyprenylphenol in the intracellular. 4-hydroxy-3-polyprenylbenzoate carboxy-lyase (EC 4.1.1.-), encoded by Y11_RS00895 [Y11_01861] or Y11_RS09165 [Y11_19431] or ubiD [Y11_34721].
- H2O + NADP(+) + 2-Polyprenyl-6-hydroxyphenol <-> H(+) + dioxygen + 2-Polyprenylphenol + NADPH in the intracellular. 2-polyprenylphenol,NADPH:oxygen oxidoreductase (6-hydroxylating), encoded by ubiB [Y11_34651].
- 3-(all-trans-octaprenyl)benzene-1,2-diol + H2O + NADP(+) <-> H(+) + 2-octaprenylphenol + dioxygen + NADPH in the intracellular. R04987 (EC 1.14.13.-), encoded by ubiB [Y11_34651].
- H(+) + 4-hydroxy-3-octaprenylbenzoate <-> CO(2) + 2-octaprenylphenol in the intracellular. 3-octaprenyl-4-hydroxybenzoate carboxy-lyase (EC 4.1.1.-), encoded by Y11_RS00895 [Y11_01861] or Y11_RS09165 [Y11_19431] or ubiD [Y11_34721].
- 1,4-dihydroxy-2-naphthoate + all-trans-Octaprenyl diphosphate <-> diphosphate(3-) + CO(2) + 2-Demethylmenaquinone in the intracellular. all-trans-polyprenyl diphosphate:1,4-dihydroxy-2-naphthoate polyprenyltransferase (EC 2.5.1.74), encoded by Y11_RS13330 [Y11_28231].
- H(+) + S-adenosyl-L-homocysteine + Menaquinone <-> S-adenosyl-L-methionine + 2-Demethylmenaquinone in the intracellular. S-adenosyl-L-methione:demethylmenaquinone methyltransferase (EC 2.1.1.163), encoded by ubiE [Y11_34631].
- H(+) + S-adenosyl-L-homocysteine + 2-Polyprenyl-6-methoxyphenol <-> S-adenosyl-L-methionine + 2-Polyprenyl-6-hydroxyphenol in the intracellular. S-adenosyl-L-methionine:3-polyprenylcatechol 1-O-methyltransferase (EC 2.1.1.222), encoded by ubiG [Y11_02631].
- H(+) + 2-methoxy-6-(all-trans-octaprenyl)phenol + S-adenosyl-L-homocysteine <-> S-adenosyl-L-methionine + 3-(all-trans-octaprenyl)benzene-1,2-diol in the intracellular. S-adenosyl-L-methionine:3-(all-trans-octaprenyl)benzene-1,2-diol 2-O-methyltransferase (EC 2.1.1.222, 2.1.1.64), encoded by ubiG [Y11_02631].
- S-adenosyl-L-homocysteine + Ubiquinone <-> S-adenosyl-L-methionine + 2-Polyprenyl-3-methyl-5-hydroxy-6-methoxy-1,4-benzoquinone in the intracellular. R08781 (EC 2.1.1.114, 2.1.1.64), encoded by ubiG [Y11_02631].
- H2O + NADP(+) + 2-Polyprenyl-3-methyl-5-hydroxy-6-methoxy-1,4-benzoquinone <-> H(+) + dioxygen + NADPH + 2-Polyprenyl-3-methyl-6-methoxy-1,4-benzoquinone in the intracellular. R08775 (EC 1.14.13.-), encoded by ubiF [Y11_19051].
- S-adenosyl-L-homocysteine + 2-Polyprenyl-3-methyl-6-methoxy-1,4-benzoquinone <-> S-adenosyl-L-methionine + 2-Polyprenyl-6-methoxy-1,4-benzoquinone in the intracellular. R08774 (EC 2.1.1.201), encoded by ubiE [Y11_34631].
- H2O + 2-Polyprenyl-6-methoxy-1,4-benzoquinone <-> dioxygen + 2-Polyprenyl-6-methoxyphenol in the intracellular. R08773 (EC 1.14.13.-), encoded by ubiH [Y11_39871].
- 2-methoxy-6-(all-trans-octaprenyl)phenol + dioxygen + NADPH <-> 6-methoxy-2-octaprenyl-1,4-benzoquinone + H2O + NADP(+) in the intracellular. R04989 (EC 1.14.13.-), encoded by ubiH [Y11_39871].
- H(+) + S-adenosyl-L-homocysteine + 2-Octaprenyl-3-methyl-6-methoxy-1,4-benzoquinone <-> S-adenosyl-L-methionine + 6-methoxy-2-octaprenyl-1,4-benzoquinone in the intracellular. methyltransferase (EC 2.1.1.163, 2.1.1.201), encoded by ubiE [Y11_34631].
- H(+) + S-adenosyl-L-homocysteine + Ubiquinone-8 <-> S-adenosyl-L-methionine + 5-hydroxy-6-methoxy-3-methyl-2-octaprenyl-1,4-benzoquinone in the intracellular. R05614 (EC 2.1.1.64), encoded by ubiG [Y11_02631].
- H2O + NADP(+) + 5-hydroxy-6-methoxy-3-methyl-2-octaprenyl-1,4-benzoquinone <-> H(+) + dioxygen + NADPH + 2-Octaprenyl-3-methyl-6-methoxy-1,4-benzoquinone in the intracellular. 2-Octaprenyl-3-methyl-6-methoxy-1,4-benzoquinone ,NADPH2:oxygen oxidoreductase (EC 1.14.13.-), encoded by ubiF [Y11_19051].
- H(+) + Phylloquinone + S-adenosyl-L-homocysteine <-> S-adenosyl-L-methionine + demethylphylloquinone in the intracellular. R06859 (EC 2.1.1.163), encoded by ubiE [Y11_34631].
- 1,4-dihydroxy-2-naphthoate + Phytyl diphosphate <-> diphosphate(3-) + CO(2) + demethylphylloquinone in the intracellular. R06858 (EC 2.5.1.-), encoded by Y11_RS13330 [Y11_28231].
- H(+) + diphosphate(3-) + 4-Hydroxy-3-polyprenylbenzoate <-> 4-hydroxybenzoate + all-trans-Polyprenyl diphosphate in the intracellular. Polyisopentenylpyrolinate:4-hydroxybenzoate nonaprenyltransferase (EC 2.5.1.-, 2.5.1.39), encoded by ubiA [Y11_27661].
- 4-hydroxybenzoate + pyruvate <-> chorismate(2-) in the intracellular. chorismate pyruvate-lyase (4-hydroxybenzoate-forming) (EC 4.1.3.40), encoded by ubiC [Y11_27671].
- chorismate(2-) <-> isochorismate(2-) in the intracellular. chorismate hydroxymutase (EC 5.4.4.2, 5.4.99.6), encoded by menF [Y11_02421].
- 4-hydroxybenzoate + all-trans-Octaprenyl diphosphate <-> diphosphate(3-) + 4-hydroxy-3-octaprenylbenzoate in the intracellular. all-trans-octaprenyl-diphosphate:4-hydroxybenzoate 3-octaprenyltransferase (EC 2.5.1.-, 2.5.1.39), encoded by ubiA [Y11_27661].
- 2-oxoglutarate + L-tyrosine zwitterion <-> 3-(4-hydroxyphenyl)pyruvate + L-glutamate in the intracellular. L-tyrosine:2-oxoglutarate aminotransferase (EC 2.6.1.1, 2.6.1.5, 2.6.1.57, 2.6.1.9), encoded by hisC [Y11_16541] or Y11_RS10600 [Y11_22481] or Y11_RS12970 [Y11_27521].

Genes: menH, menB, menE, menC, menD, ubiG, ubiB, Y11_RS00895, Y11_RS09165, ubiD, ubiC, menF, ubiA, ubiE, Y11_RS13330, ubiH, ubiF, hisC, Y11_RS10600, Y11_RS12970

Subsystem: Ubiquinone and other terpenoid-quinone biosynthesis